EMBL GEMs Photobacterium leiognathi ATCC 25521: Mannan Metabolism
Organism: Photobacterium leiognathi ATCC 25521
3 reactions and 1 gene.
The model file names no subsystems; reactions are grouped by the subsystem or pathway that their identifiers have in BiGG, VMH, KEGG or MetaCyc, so a group may be only a fragment of its pathway.

1. Mannase (MANA3)
   H2O + Mannotetraose => D-Mannose + Mannotriose (beta-1,4)  (cytosol)
   Genes: WP_023932225.1

2. Mannase (MANA2)
   H2O + Mannotriose (beta-1,4) => D-Mannose + Mannobiose (beta-1,4)  (cytosol)
   Genes: WP_023932225.1

3. Mannase (MANA1)
   H2O + Mannobiose (beta-1,4) => 2 D-Mannose  (cytosol)
   Genes: WP_023932225.1